Propanoate metabolism in Bifidobacterium breve MCC 0305
Subsystem of AGORA2 Bifidobacterium breve MCC 0305, a genome-scale metabolic model of Bifidobacterium breve MCC 0305, version 2.01. It holds 4 reactions and 7 genes.

reaction | equation | compartment | EC | gene rule | PMID
AACOAT: Acetoacetyl Coenzyme A:Acetate Coa-Transferase | Acetoacetate + ATP + CoA -> Acetoacetyl-CoA + AMP + Diphosphate | cytosol | 6.2.1.16 | (BBM0305_RS01960 or BBM0305_RS03580 or BBM0305_RS03865 or BBM0305_RS02430) and unknown gene | -
OBTFL: 2-Oxobutanoate formate lyase | 2-Oxobutanoate + CoA -> Formate + Propanoyl-CoA | cytosol | 2.3.1.54 | BBM0305_RS06545 | -
PTA2: Phosphate acetyltransferase | phosphate + Propanoyl-CoA -> CoA + Propanoyl phosphate | cytosol | 2.3.1.8 | BBM0305_RS06455 | -
PPAKr: Propionate kinase | ADP + Propanoyl phosphate <-> ATP + Propionate | cytosol | 2.7.2.1 | BBM0305_RS06450 | -